Reactions with no subsystem in an organism or community that the file does not name (part 2 of 10)
Subsystem of Model Exported from COBRA Toolbox (pwendering/COMMIT), a genome-scale metabolic model of an organism or community that the file does not name. It holds 1981 reactions and 1003 genes.

186. MNXR94761_c
   ATP + 2-Acyl-sn-glycero-3-phosphoethanolamine (n-C16:1) + Hexadecenoate (n-C16:1) → Diphosphate + AMP + Phosphatidylethanolamine (dihexadec-9enoyl, n-C16:1)  (cytosol)

187. MNXR94775_c
   ATP + 2-Acyl-sn-glycero-3-phosphoglycerol (n-C16:1) + Hexadecenoate (n-C16:1) → Diphosphate + AMP + Phosphatidylglycerol (dihexadec-9-enoyl, n-C16:1)  (cytosol)

188. MNXR99156_c
   Coenzyme A + ATP + Hexadecenoate (n-C16:1) → Diphosphate + AMP + Hexadecenoyl-CoA (n-C16:1CoA)  (cytosol)
   Genes: Soil745|Soil745.peg.1892 or Soil745|Soil745.peg.427 or Soil745|Soil745.peg.695

189. MNXR96941_c
   Hexadecenoyl-CoA (n-C16:1CoA) ⇌ Trans-Hexadec-2-enoyl-CoA  (cytosol)
   Genes: Soil745|Soil745.peg.1587 or Soil745|Soil745.peg.286 or Soil745|Soil745.peg.3722 or Soil745|Soil745.peg.3727 or Soil745|Soil745.peg.394 or Soil745|Soil745.peg.907

190. MNXR95301_c
   Flavin adenine dinucleotide oxidized + Palmitoyl-CoA (n-C16:0CoA) ⇌ Flavin adenine dinucleotide reduced + Trans-Hexadec-2-enoyl-CoA  (cytosol)
   Genes: Soil745|Soil745.peg.1969 or Soil745|Soil745.peg.1970 or Soil745|Soil745.peg.4087

191. MNXR97892_c
   H2O + Trans-Hexadec-2-enoyl-CoA → (S)-3-Hydroxyhexadecanoyl-CoA  (cytosol)
   Genes: Soil745|Soil745.peg.2507 or Soil745|Soil745.peg.289 or Soil745|Soil745.peg.4011 or Soil745|Soil745.peg.693 or Soil745|Soil745.peg.1888 or Soil745|Soil745.peg.286 or Soil745|Soil745.peg.3722 or Soil745|Soil745.peg.287 or Soil745|Soil745.peg.291 or Soil745|Soil745.peg.3727 or Soil745|Soil745.peg.1587

192. MNXR100548_c_2
   Nicotinamide adenine dinucleotide + (S)-3-Hydroxyhexadecanoyl-CoA → H+ + Nicotinamide adenine dinucleotide - reduced + 3-Oxohexadecanoyl-CoA  (cytosol)
   Genes: Soil745|Soil745.peg.3273 or Soil745|Soil745.peg.907

193. MNXR95203_c
   Coenzyme A + 3-Oxohexadecanoyl-CoA → Acetyl-CoA + Tetradecanoyl-CoA (n-C14:0CoA)  (cytosol)
   Genes: Soil745|Soil745.peg.1069 or Soil745|Soil745.peg.5106 or Soil745|Soil745.peg.3275 or Soil745|Soil745.peg.4199 or Soil745|Soil745.peg.2275

194. MNXR138054_c
   H2O + Acetyl-CoA + 2,3,4,5-Tetrahydrodipicolinate → Coenzyme A + N Acetyl L 2 amino 6 oxopimelate C9H11NO6  (cytosol)
   Genes: Soil745|Soil745.peg.3774

195. MNXR95903_c
   N Acetyl L 2 amino 6 oxopimelate C9H11NO6 + L-Glutamate → N6 Acetyl LL 2 6 diaminopimelate C9H15N2O5 + 2-Oxoglutarate  (cytosol)
   Genes: Soil745|Soil745.peg.3754

196. MNXR95477_c
   N6 Acetyl LL 2 6 diaminopimelate C9H15N2O5 + H2O ⇌ Acetate + LL-2,6-Diaminoheptanedioate  (cytosol)
   Genes: Soil745|Soil745.peg.3775

197. MNXR104636_c
   Acetate + Succinyl-CoA ⇌ Acetyl-CoA + Succinate  (cytosol)
   Genes: Soil745|Soil745.peg.3103

198. MNXR96217_c
   Butyrate (n-C4:0) + Acetyl-CoA → Butanoyl-CoA + Acetate  (cytosol)
   Genes: Soil745|Soil745.peg.1312 or Soil745|Soil745.peg.5077 or (Soil745|Soil745.peg.1053 and Soil745|Soil745.peg.5077) or (Soil745|Soil745.peg.1312 and Soil745|Soil745.peg.5077)

199. MNXR102390_c
   Butanoyl-CoA + Phosphate ⇌ Coenzyme A + Butanoyl phosphate  (cytosol)
   Genes: Soil745|Soil745.peg.2525

200. MNXR106854_c
   Butanoyl-CoA + Acetate ⇌ Acetyl-CoA + Butyrate  (cytosol)
   Genes: Soil745|Soil745.peg.1053 or (Soil745|Soil745.peg.1312 and Soil745|Soil745.peg.1313) or Soil745|Soil745.peg.1052

201. MNXR99416_c
   8 H+ + Acetyl-CoA + 3 Malonyl-CoA + 6 Nicotinamide adenine dinucleotide phosphate - reduced → 4 Coenzyme A + 3 CO2 + 2 H2O + 6 Nicotinamide adenine dinucleotide phosphate + Octanoate (n-C8:0)  (cytosol)
   Genes: Soil745|Soil745.peg.1966

202. MNXR95148_c
   ATP + Octanoate (n-C8:0) + Acyl carrier protein → Diphosphate + AMP + Octanoyl-ACP (n-C8:0ACP)  (cytosol)
   Genes: Soil745|Soil745.peg.2839

203. MNXR138455_c
   Acetyl-CoA + D-Glucosamine 1-phosphate → H+ + Coenzyme A + N-Acetyl-D-glucosamine 1-phosphate  (cytosol)
   Genes: Soil745|Soil745.peg.4916

204. MNXR138899_c
   H+ + UTP + N-Acetyl-D-glucosamine 1-phosphate → Diphosphate + UDP-N-acetyl-D-glucosamine  (cytosol)
   Genes: Soil745|Soil745.peg.4916

205. MNXR105025_c
   H2O + UDP-N-acetyl-D-glucosamine → H+ + UDP + N-Acetyl-D-mannosamine  (cytosol)
   Genes: Soil745|Soil745.peg.1497 or Soil745|Soil745.peg.550

206. MNXR95805_c
   N-Acetyl-D-mannosamine + ATP → H+ + N-Acetyl-D-mannosamine 6-phosphate + ADP  (cytosol)
   Genes: Soil745|Soil745.peg.2374

207. MNXR95804_c
   N-Acetyl-D-mannosamine 6-phosphate ⇌ N-Acetyl-D-glucosamine 6-phosphate  (cytosol)
   Genes: Soil745|Soil745.peg.2061 or Soil745|Soil745.peg.2679

208. MNXR95528_c
   H2O + N-Acetyl-D-glucosamine 6-phosphate → Acetate + D-Glucosamine 6-phosphate  (cytosol)
   Genes: Soil745|Soil745.peg.4618

209. MNXR97007_c
   O-Acetyl-L-serine + Hydrogen sulfide ⇌ Acetate + L-Cysteine  (cytosol)
   Genes: Soil745|Soil745.peg.4945 or Soil745|Soil745.peg.396

210. MNXR134353_c
   L-Cysteine + O Acetyl L homoserine C6H11NO4 ⇌ H+ + Acetate + Cystathionine  (cytosol)
   Genes: Soil745|Soil745.peg.366 or Soil745|Soil745.peg.4721

211. MNXR97007_c
   O-Acetyl-L-serine + hydrogen sulfide ⇌ H+ + Acetate + L-Cysteine  (cytosol)
   Genes: Soil745|Soil745.peg.396 or Soil745|Soil745.peg.4945

212. MNXR95415_c
   Thiosulfate + O-Acetyl-L-serine ⇌ H+ + S-Sulfo-L-cysteine + Acetate  (cytosol)
   Genes: Soil745|Soil745.peg.3562 or Soil745|Soil745.peg.4945 or Soil745|Soil745.peg.396

213. MNXR104299_c
   S-Sulfo-L-cysteine + 2 Reduced glutathione → H+ + Sulfite + Oxidized glutathione + L-Cysteine  (cytosol)

214. MNXR104963_c
   Thiosulfate + 2 Reduced glutathione ⇌ Sulfite + Oxidized glutathione + Hydrogen sulfide  (cytosol)

215. MNXR135077_c
   3 H2O + Hydrogen sulfide + 3 Oxidized ferredoxin ⇌ 6 H+ + Sulfite + 3 Reduced ferredoxin  (cytosol)
   Genes: Soil745|Soil745.peg.1638

216. MNXR104650_c
   5 H+ + 3 Sulfite + 3 Nicotinamide adenine dinucleotide phosphate - reduced → 3 H2O + 3 Nicotinamide adenine dinucleotide phosphate + hydrogen sulfide  (cytosol)
   Genes: Soil745|Soil745.peg.1906 or Soil745|Soil745.peg.1907

217. MNXR121322_c
   H+ + 3 Sulfite + an electron-transfer quinone + hydrogen sulfide ⇌ Thiosulfate + an electron-transfer quinol  (cytosol)
   Genes: Soil745|Soil745.peg.4257

218. MNXR116791_c
   Nitrate + an electron-transfer quinol → Nitrite + H2O + an electron-transfer quinone  (cytosol)
   Genes: Soil745|Soil745.peg.1731

219. MNXR101983_c
   8 H+ + Nitrite + 6 Reduced ferredoxin → Ammonium + 2 H2O + 6 Oxidized ferredoxin  (cytosol)
   Genes: Soil745|Soil745.peg.1638

220. MNXR99609_c
   H+ + Nicotinamide adenine dinucleotide phosphate + 2 Reduced ferredoxin ⇌ Nicotinamide adenine dinucleotide phosphate - reduced + 2 Oxidized ferredoxin  (cytosol)
   Genes: Soil745|Soil745.peg.1018

221. MNXR99642_c
   Nicotinamide adenine dinucleotide phosphate + Reduced ferredoxin ⇌ H+ + Nicotinamide adenine dinucleotide phosphate - reduced + Oxidized ferredoxin  (cytosol)

222. MNXR102196_c
   H+ + Coenzyme A + 2-Oxoglutarate + Oxidized ferredoxin → CO2 + Succinyl-CoA + Reduced ferredoxin  (cytosol)
   Genes: Soil745|Soil745.peg.2751 and Soil745|Soil745.peg.2752

223. MNXR109914_c
   2 H+ + 1-hydroxy-2-methyl-2-(E)-butenyl 4-diphosphate + 4 Reduced ferredoxin → H2O + Isopentenyl diphosphate + 4 Oxidized ferredoxin  (cytosol)
   Genes: Soil745|Soil745.peg.3494

224. MNXR106859_c
   Coenzyme A + 2-Oxoglutarate + 4 Oxidized ferredoxin ⇌ H+ + CO2 + Succinyl-CoA + 4 Reduced ferredoxin  (cytosol)
   Genes: Soil745|Soil745.peg.2751 or Soil745|Soil745.peg.2752

225. MNXR111778_c
   2 H+ + 1-hydroxy-2-methyl-2-(E)-butenyl 4-diphosphate + 4 Reduced ferredoxin → Dimethylallyl diphosphate + H2O + 4 Oxidized ferredoxin  (cytosol)
   Genes: Soil745|Soil745.peg.3494

226. MNXR97512_c
   Dimethylallyl diphosphate + Isopentenyl diphosphate → Geranyl diphosphate + Diphosphate  (cytosol)
   Genes: Soil745|Soil745.peg.3410

227. MNXR99634_c
   Geranyl diphosphate + Isopentenyl diphosphate → Diphosphate + Farnesyl diphosphate  (cytosol)
   Genes: Soil745|Soil745.peg.3410

228. MNXR102153_c
   Farnesyl diphosphate + 5 Isopentenyl diphosphate → 5 Diphosphate + All-trans-Octaprenyl diphosphate  (cytosol)

229. MNXR139535_c
   H2O + Farnesyl diphosphate + Heme ⇌ H+ + Diphosphate + hemeO  (cytosol)
   Genes: Soil745|Soil745.peg.2938

230. MNXR115959_c
   H2O + Protoheme + Farnesyl diphosphate → Diphosphate + hemeO  (cytosol)
   Genes: Soil745|Soil745.peg.2938

231. MNXR110252_c
   Farnesyl diphosphate + 8 Isopentenyl diphosphate → 8 Diphosphate + Bactoprenyl diphosphate  (cytosol)
   Genes: Soil745|Soil745.peg.2800

232. MNXR134586_c
   H2O + Bactoprenyl diphosphate → 2 H+ + Undecaprenyl phosphate + Phosphate  (cytosol)
   Genes: Soil745|Soil745.peg.1357 or Soil745|Soil745.peg.2183

233. MNXR102373_c
   UDP-N-acetylmuramoyl-L-alanyl-D-glutamyl-meso-2,6-diaminopimeloyl-D-alanyl-D-alanine + Undecaprenyl phosphate → Undecaprenyl-diphospho-N-acetylmuramoyl-L-alanyl-D-glutamyl-meso-2,6-diaminopimeloyl-D-alanyl-D-alanine + UMP  (cytosol)
   Genes: Soil745|Soil745.peg.2900

234. MNXR105037_c
   Undecaprenyl-diphospho-N-acetylmuramoyl-L-alanyl-D-glutamyl-meso-2,6-diaminopimeloyl-D-alanyl-D-alanine + UDP-N-acetyl-D-glucosamine → H+ + UDP + Undecaprenyl-diphospho-N-acetylmuramoyl-(N-acetylglucosamine)-L-ala-D-glu-meso-2,6-diaminopimeloyl-D-ala-D-ala  (cytosol)
   Genes: Soil745|Soil745.peg.1352 or Soil745|Soil745.peg.3928

235. BIOMASS_Reaction
   0.00650293 Fe2+ + 0.214074 L-Proline + 0.000557809 Coenzyme A + 0.139553 UTP + 0.00504062 Calcium + 0.0917461 L-Histidine + 0.436303 L-Leucine + 0.245675 L-Threonine + 0.233442 L-Asparagine + 0.000330231 Zinc + 0.000215957 S-Adenosyl-L-methionine + 0.000215957 Pyridoxal 5'-phosphate + 0.000215957 5,10-Methylenetetrahydrofolate + 0.00756142 Fe3+ + 0.409798 L-Valine + 47.0666 H2O + 9.68419e-05 Menaquinol 8 + 0.000669178 Mn2+ + 0.281354 L-Isoleucine + 0.000215957 10-Formyltetrahydrofolate + 0.000215957 Thiamine diphosphate + 0.000215957 Riboflavin + 0.0253397 DATP + 0.59329 Glycine + 52.4155 ATP + 0.497466 L-Alanine + 0.000215957 Flavin adenine dinucleotide oxidized + 0.0261638 DGTP + 0.0261638 DCTP + 0.254849 L-Glutamine + 0.0253397 DTTP + 0.233442 L-Aspartate + 0.00504062 Chloride + 0.000432883 Nicotinamide adenine dinucleotide phosphate + 0.208303 GTP + 0.208977 L-Serine + 0.0886878 L-Cysteine + 0.004201 Sulfate + 0.148832 L-Methionine + 0.129292 CTP + 0.000686609 Cu2+ + 0.00840103 Magnesium + 0.286451 L-Arginine + 0.133541 L-Tyrosine + 0.332324 L-Lysine + 0.000215957 5,6,7,8-Tetrahydrofolate + 0.00177318 Nicotinamide adenine dinucleotide + 0.254849 L-Glutamate + 9.68419e-05 Co2+ + 0.0550478 L-Tryptophan + 0.189029 Potassium + 0.179414 L-Phenylalanine + 0.0968419 Undecaprenyl-diphospho-N-acetylmuramoyl-(N-acetylglucosamine)-L-ala-D-glu-meso-2,6-diaminopimeloyl-D-ala-D-ala → 52.2462 H+ + 0.749462 Diphosphate + 52.2462 ADP + 52.242 Phosphate + Biomass  (cytosol)

236. MNXR102032_c
   H2O + UMP → Uridine + Phosphate  (cytosol)
   Genes: Soil745|Soil745.peg.2170 or Soil745|Soil745.peg.2258 or Soil745|Soil745.peg.92

237. MNXR103377_c
   Uridine + Phosphate ⇌ Uracil + Alpha-D-Ribose 1-phosphate  (cytosol)
   Genes: Soil745|Soil745.peg.3345

238. MNXR97814_c
   Nicotinamide adenine dinucleotide phosphate + 5,6-dihydrouracil ⇌ H+ + Uracil + Nicotinamide adenine dinucleotide phosphate - reduced  (cytosol)
   Genes: Soil745|Soil745.peg.4645

239. MNXR138258_c
   Deoxyuridine + Phosphate ⇌ Uracil + 2-Deoxy-D-ribose 1-phosphate  (cytosol)
   Genes: Soil745|Soil745.peg.3345

240. MNXR138715_c
   2-Deoxy-D-ribose 1-phosphate ⇌ 2-Deoxy-D-ribose 5-phosphate  (cytosol)
   Genes: Soil745|Soil745.peg.3347

241. MNXR97787_c
   2-Deoxy-D-ribose 5-phosphate → Glyceraldehyde 3-phosphate + Acetaldehyde  (cytosol)
   Genes: Soil745|Soil745.peg.3523

242. MNXR97831_c
   H+ + Pyruvate + Glyceraldehyde 3-phosphate → CO2 + 1-deoxy-D-xylulose 5-phosphate  (cytosol)
   Genes: Soil745|Soil745.peg.3409

243. MNXR97830_c
   H+ + Nicotinamide adenine dinucleotide phosphate - reduced + 1-deoxy-D-xylulose 5-phosphate → 2-C-methyl-D-erythritol 4-phosphate + Nicotinamide adenine dinucleotide phosphate  (cytosol)
   Genes: Soil745|Soil745.peg.2798

244. MNXR96807_c
   H+ + 2-C-methyl-D-erythritol 4-phosphate + CTP → Diphosphate + 4-(cytidine 5'-diphospho)-2-C-methyl-D-erythritol  (cytosol)
   Genes: Soil745|Soil745.peg.4824

245. MNXR96558_c
   4-(cytidine 5'-diphospho)-2-C-methyl-D-erythritol + ATP → H+ + 2-phospho-4-(cytidine 5'-diphospho)-2-C-methyl-D-erythritol + ADP  (cytosol)
   Genes: Soil745|Soil745.peg.4912

246. MNXR101424_c
   2-phospho-4-(cytidine 5'-diphospho)-2-C-methyl-D-erythritol → 2-C-methyl-D-erythritol 2,4-cyclodiphosphate + CMP  (cytosol)
   Genes: Soil745|Soil745.peg.4825

247. MNXR101448_c
   Nicotinamide adenine dinucleotide - reduced + 2-C-methyl-D-erythritol 2,4-cyclodiphosphate → H2O + 1-hydroxy-2-methyl-2-(E)-butenyl 4-diphosphate + Nicotinamide adenine dinucleotide  (cytosol)
   Genes: Soil745|Soil745.peg.3484 or Soil745|Soil745.peg.3946

248. MNXR97524_c
   H+ + Nicotinamide adenine dinucleotide - reduced + 1-hydroxy-2-methyl-2-(E)-butenyl 4-diphosphate → Dimethylallyl diphosphate + H2O + Nicotinamide adenine dinucleotide  (cytosol)
   Genes: Soil745|Soil745.peg.3494 or Soil745|Soil745.peg.4539

249. MNXR100796_c
   Isopentenyl diphosphate ⇌ Dimethylallyl diphosphate  (cytosol)
   Genes: Soil745|Soil745.peg.4540

250. MNXR100874_c
   H+ + Nicotinamide adenine dinucleotide - reduced + 1-hydroxy-2-methyl-2-(E)-butenyl 4-diphosphate → H2O + Nicotinamide adenine dinucleotide + Isopentenyl diphosphate  (cytosol)
   Genes: Soil745|Soil745.peg.3494 or Soil745|Soil745.peg.4539

251. MNXR97525_c
   H+ + Nicotinamide adenine dinucleotide phosphate - reduced + 1-hydroxy-2-methyl-2-(E)-butenyl 4-diphosphate → Dimethylallyl diphosphate + H2O + Nicotinamide adenine dinucleotide phosphate  (cytosol)
   Genes: Soil745|Soil745.peg.3494

252. MNXR100810_c
   H+ + Nicotinamide adenine dinucleotide phosphate - reduced + 1-hydroxy-2-methyl-2-(E)-butenyl 4-diphosphate → H2O + Nicotinamide adenine dinucleotide phosphate + Isopentenyl diphosphate  (cytosol)
   Genes: Soil745|Soil745.peg.3494

253. MNXR101450_c
   H+ + 2-C-methyl-D-erythritol 2,4-cyclodiphosphate + 2 Flavodoxin reduced → 2 Flavodoxin semi oxidized + H2O + 1-hydroxy-2-methyl-2-(E)-butenyl 4-diphosphate  (cytosol)
   Genes: Soil745|Soil745.peg.309

254. MNXR99599_c
   2 Flavodoxin semi oxidized + Nicotinamide adenine dinucleotide phosphate - reduced → H+ + Nicotinamide adenine dinucleotide phosphate + 2 Flavodoxin reduced  (cytosol)
   Genes: Soil745|Soil745.peg.309

255. MNXR104072_c
   2 H+ + ATP + 2 Flavodoxin reduced → 2 Flavodoxin semi oxidized + H2O + DATP  (cytosol)
   Genes: Soil745|Soil745.peg.309

256. MNXR103064_c
   Coenzyme A + 2 Flavodoxin semi oxidized + Pyruvate → H+ + CO2 + Acetyl-CoA + 2 Flavodoxin reduced  (cytosol)
   Genes: Soil745|Soil745.peg.309

257. MNXR100313_c
   Acetyl-CoA + Glycine ⇌ L-2-Amino-3-oxobutanoate + Coenzyme A  (cytosol)
   Genes: Soil745|Soil745.peg.3039 or Soil745|Soil745.peg.3169

258. MNXR100736_c
   Acetyl-CoA + L-Homoserine ⇌ Coenzyme A + O Acetyl L homoserine C6H11NO4  (cytosol)
   Genes: Soil745|Soil745.peg.1278 or Soil745|Soil745.peg.2269

259. MNXR138035_c
   O Acetyl L homoserine C6H11NO4 + Hydrogen sulfide → H+ + Acetate + L-Homocysteine  (cytosol)
   Genes: Soil745|Soil745.peg.2269

260. MNXR138506_c
   S-Adenosyl-L-methionine + L-Homocysteine → H+ + S-Adenosyl-L-homocysteine + L-Methionine  (cytosol)
   Genes: Soil745|Soil745.peg.1484

261. MNXR95625_c
   S-Adenosyl-L-homocysteine + H2O → Adenine + S-Ribosyl-L-homocysteine  (cytosol)
   Genes: Soil745|Soil745.peg.3563

262. MNXR95443_c
   H+ + Adenine + H2O → Ammonium + Hypoxanthine  (cytosol)
   Genes: Soil745|Soil745.peg.1596 or Soil745|Soil745.peg.1842 or Soil745|Soil745.peg.2671 or Soil745|Soil745.peg.2972

263. MNXR100747_c
   H2O + Hypoxanthine + Nicotinamide adenine dinucleotide → H+ + Nicotinamide adenine dinucleotide - reduced + Xanthine  (cytosol)
   Genes: Soil745|Soil745.peg.4358 or (Soil745|Soil745.peg.4360 and Soil745|Soil745.peg.4361) or (Soil745|Soil745.peg.4359 and Soil745|Soil745.peg.4360 and Soil745|Soil745.peg.4361)

264. MNXR105225_c
   Xanthine + H2O + Nicotinamide adenine dinucleotide → H+ + Nicotinamide adenine dinucleotide - reduced + Urate  (cytosol)
   Genes: Soil745|Soil745.peg.4358 or (Soil745|Soil745.peg.4360 and Soil745|Soil745.peg.4361) or (Soil745|Soil745.peg.4359 and Soil745|Soil745.peg.4360 and Soil745|Soil745.peg.4361)

265. MNXR105159_c
   2 H2O + O2 + Urate → CO2 + Hydrogen peroxide + Allantoin  (cytosol)
   Genes: Soil745|Soil745.peg.486 or Soil745|Soil745.peg.5032 or Soil745|Soil745.peg.5033

266. MNXR95769_c
   H2O + Allantoin → H+ + Allantoate  (cytosol)
   Genes: Soil745|Soil745.peg.1937 or Soil745|Soil745.peg.260 or Soil745|Soil745.peg.269

267. MNXR95767_c
   H2O + Allantoate ⇌ Urea + (-)-Ureidoglycolate  (cytosol)
   Genes: Soil745|Soil745.peg.5088

268. MNXR124092_c
   Urea + CO2 + H2O + ATP → 2 H+ + Allophanate + ADP + Phosphate  (cytosol)
   Genes: Soil745|Soil745.peg.4986 or Soil745|Soil745.peg.1891 or Soil745|Soil745.peg.3416 or Soil745|Soil745.peg.4205 or Soil745|Soil745.peg.2940

269. MNXR95786_c
   3 H+ + Allophanate + H2O → 2 CO2 + 2 Ammonium  (cytosol)
   Genes: Soil745|Soil745.peg.4132 or (Soil745|Soil745.peg.4984 and Soil745|Soil745.peg.4983) or Soil745|Soil745.peg.4133

270. MNXR105091_c
   2 H+ + H2O + (-)-Ureidoglycolate → CO2 + 2 Ammonium + Glyoxylate  (cytosol)
   Genes: Soil745|Soil745.peg.275

271. MNXR95618_c
   L-Alanine + Glyoxylate ⇌ Pyruvate + Glycine  (cytosol)
   Genes: Soil745|Soil745.peg.859

272. MNXR95696_c
   D-Alanine + 2-Oxoglutarate ⇌ Pyruvate + D-Glutamate  (cytosol)
   Genes: Soil745|Soil745.peg.831

273. MNXR95844_c
   Ammonium + Chorismate ⇌ H+ + Anthranilate + H2O + Pyruvate  (cytosol)
   Genes: Soil745|Soil745.peg.3795 and Soil745|Soil745.peg.3796

274. MNXR95842_c
   Anthranilate + 5-Phospho-alpha-D-ribose 1-diphosphate ⇌ Diphosphate + N-(5-Phospho-D-ribosyl)anthranilate  (cytosol)
   Genes: Soil745|Soil745.peg.3797

275. MNXR103156_c
   N-(5-Phospho-D-ribosyl)anthranilate → 1-(2-Carboxyphenylamino)-1-deoxy-D-ribulose 5-phosphate  (cytosol)
   Genes: Soil745|Soil745.peg.3799

276. MNXR100814_c
   H+ + 1-(2-Carboxyphenylamino)-1-deoxy-D-ribulose 5-phosphate → CO2 + H2O + C'-(3-Indolyl)-glycerol 3-phosphate  (cytosol)
   Genes: Soil745|Soil745.peg.3798

277. MNXR104343_c
   L-Serine + C'-(3-Indolyl)-glycerol 3-phosphate → H2O + Glyceraldehyde 3-phosphate + L-Tryptophan  (cytosol)
   Genes: Soil745|Soil745.peg.3800 or Soil745|Soil745.peg.3801 or (Soil745|Soil745.peg.3800 and Soil745|Soil745.peg.3801)

278. MNXR99459_c
   D-Fructose 1,6-bisphosphate ⇌ Glyceraldehyde 3-phosphate + Dihydroxyacetone phosphate  (cytosol)
   Genes: Soil745|Soil745.peg.106 or Soil745|Soil745.peg.2497 or Soil745|Soil745.peg.256

279. MNXR100040_c
   Glyceraldehyde 3-phosphate + Nicotinamide adenine dinucleotide + Phosphate ⇌ H+ + Nicotinamide adenine dinucleotide - reduced + 3-Phospho-D-glyceroyl phosphate  (cytosol)
   Genes: Soil745|Soil745.peg.2345

280. MNXR100041_c
   H+ + 3-Phospho-D-glyceroyl phosphate + Nicotinamide adenine dinucleotide phosphate - reduced → Nicotinamide adenine dinucleotide phosphate + Glyceraldehyde 3-phosphate + Phosphate  (cytosol)
   Genes: Soil745|Soil745.peg.734

281. MNXR103011_c
   Alpha-D-Ribose 5-phosphate + L-Glutamine + Glyceraldehyde 3-phosphate → H+ + Pyridoxal 5'-phosphate + 3 H2O + L-Glutamate + Phosphate  (cytosol)

282. MNXR103368_c
   Pyridoxal 5'-phosphate + H2O → Pyridoxal + Phosphate  (cytosol)
   Genes: Soil745|Soil745.peg.1571 or Soil745|Soil745.peg.2247 or Soil745|Soil745.peg.3779 or Soil745|Soil745.peg.387 or Soil745|Soil745.peg.469

283. MNXR103361_c
   ATP + Pyridoxal → H+ + Pyridoxal 5'-phosphate + ADP  (cytosol)

284. MNXR103366_c
   Pyridoxine + Nicotinamide adenine dinucleotide phosphate ⇌ H+ + Pyridoxal + Nicotinamide adenine dinucleotide phosphate - reduced  (cytosol)
   Genes: Soil745|Soil745.peg.3056

285. MNXR95904_c
   2-Oxoglutarate + 5-Aminopentanoate ⇌ 5-Oxopentanoate + L-Glutamate  (cytosol)

286. MNXR102248_c
   5-Oxopentanoate + H2O + Nicotinamide adenine dinucleotide → 2 H+ + Nicotinamide adenine dinucleotide - reduced + Glutarate  (cytosol)
   Genes: Soil745|Soil745.peg.307 or Soil745|Soil745.peg.3105

287. MNXR100212_c
   Glutarate + Coenzyme A + ATP → Glutaryl-CoA + ADP + Phosphate  (cytosol)

288. MNXR100293_c
   H+ + Flavin adenine dinucleotide oxidized + Glutaryl-CoA → CO2 + Crotonoyl-CoA + Flavin adenine dinucleotide reduced  (cytosol)

289. MNXR95302_c
   Crotonoyl-CoA + Flavin adenine dinucleotide reduced → H+ + Butanoyl-CoA + Flavin adenine dinucleotide oxidized  (cytosol)
   Genes: Soil745|Soil745.peg.1893

290. MNXR115742_c
   H+ + Butanoyl-CoA + an oxidized electron-transfer flavoprotein ⇌ Crotonoyl-CoA + a reduced electron-transfer flavoprotein  (cytosol)
   Genes: Soil745|Soil745.peg.1781 or Soil745|Soil745.peg.1893 or Soil745|Soil745.peg.1970 or Soil745|Soil745.peg.2505 or Soil745|Soil745.peg.2506 or Soil745|Soil745.peg.3624 or Soil745|Soil745.peg.4206

291. MNXR109706_c
   H2O + Crotonoyl-CoA ⇌ 3-Hydroxybutanoyl-CoA  (cytosol)
   Genes: Soil745|Soil745.peg.4011 or Soil745|Soil745.peg.693 or Soil745|Soil745.peg.1888 or Soil745|Soil745.peg.286 or Soil745|Soil745.peg.3722 or Soil745|Soil745.peg.287 or Soil745|Soil745.peg.291 or Soil745|Soil745.peg.3727 or Soil745|Soil745.peg.1587

292. MNXR109694_c
   3-Hydroxybutanoyl-CoA + Nicotinamide adenine dinucleotide phosphate ⇌ H+ + Acetoacetyl-CoA + Nicotinamide adenine dinucleotide phosphate - reduced  (cytosol)
   Genes: Soil745|Soil745.peg.2507

293. MNXR107256_c
   H+ + Acetoacetyl-CoA + Nicotinamide adenine dinucleotide phosphate - reduced → (3R)-3-hydroxybutanoyl-CoA + Nicotinamide adenine dinucleotide phosphate  (cytosol)
   Genes: Soil745|Soil745.peg.2840

294. MNXR108069_c
   (S)-3-Hydroxybutanoyl-CoA ⇌ (3R)-3-hydroxybutanoyl-CoA  (cytosol)
   Genes: Soil745|Soil745.peg.2507 or Soil745|Soil745.peg.289

295. MNXR116210_c
   H+ + cyclohexane-1-carbonyl-CoA + an oxidized electron-transfer flavoprotein ⇌ cyclohex-1-ene-1-carbonyl-CoA + a reduced electron-transfer flavoprotein  (cytosol)
   Genes: Soil745|Soil745.peg.2505 or Soil745|Soil745.peg.1893 or Soil745|Soil745.peg.4206 or Soil745|Soil745.peg.2506 or Soil745|Soil745.peg.3624 or Soil745|Soil745.peg.3274

296. MNXR113928_c
   cyclohexane-1-carbonyl-CoA + Electron-transferring flavoprotein ⇌ cyclohex-1-ene-1-carbonyl-CoA + Reduced electron-transferring flavoprotein  (cytosol)
   Genes: Soil745|Soil745.peg.2505 or Soil745|Soil745.peg.1893 or Soil745|Soil745.peg.4206 or Soil745|Soil745.peg.2506

297. MNXR139277_c
   Propanoyl-CoA + Electron-transferring flavoprotein ⇌ Acrylyl CoA + Reduced electron-transferring flavoprotein  (cytosol)
   Genes: Soil745|Soil745.peg.2505 or Soil745|Soil745.peg.1893 or Soil745|Soil745.peg.4206 or Soil745|Soil745.peg.2506 or Soil745|Soil745.peg.1970 or Soil745|Soil745.peg.3274 or Soil745|Soil745.peg.3717

298. MNXR113456_c
   Glutaryl-CoA + Electron-transferring flavoprotein ⇌ (E)-glutaconyl-CoA + Reduced electron-transferring flavoprotein  (cytosol)
   Genes: Soil745|Soil745.peg.2505 or Soil745|Soil745.peg.1893 or Soil745|Soil745.peg.4206 or Soil745|Soil745.peg.2506 or Soil745|Soil745.peg.5107 or Soil745|Soil745.peg.3624

299. MNXR107899_c
   H+ + (E)-glutaconyl-CoA → CO2 + Crotonoyl-CoA  (cytosol)
   Genes: Soil745|Soil745.peg.1887

300. MNXR109695_c
   Glutaryl-CoA + 2 an oxidized unknown electron carrier ⇌ Reduced acceptor + (E)-glutaconyl-CoA  (cytosol)
   Genes: Soil745|Soil745.peg.3624

301. MNXR106495_c
   Glycine + 4 an oxidized unknown electron carrier ⇌ H+ + CO2 + 2 Reduced acceptor + 2 hydrogen cyanide  (cytosol)
   Genes: Soil745|Soil745.peg.4054

302. MNXR106691_c
   Nitrite + H2O + 2 an oxidized unknown electron carrier ⇌ Nitrate + Reduced acceptor  (cytosol)
   Genes: Soil745|Soil745.peg.1731 or Soil745|Soil745.peg.4130 or Soil745|Soil745.peg.2330 or Soil745|Soil745.peg.1700 or Soil745|Soil745.peg.1730 or Soil745|Soil745.peg.1734

303. MNXR134590_c
   Nicotinamide adenine dinucleotide - reduced + 2 NO + 2 O2 ⇌ H+ + 2 Nitrate + Nicotinamide adenine dinucleotide  (cytosol)
   Genes: Soil745|Soil745.peg.3068 or Soil745|Soil745.peg.2021

304. MNXR134591_c
   2 NO + 2 O2 + Nicotinamide adenine dinucleotide phosphate - reduced ⇌ H+ + 2 Nitrate + Nicotinamide adenine dinucleotide phosphate  (cytosol)
   Genes: Soil745|Soil745.peg.2021 or Soil745|Soil745.peg.3068

305. MNXR101964_c
   Nitrite + H2O + Nicotinamide adenine dinucleotide ⇌ H+ + Nicotinamide adenine dinucleotide - reduced + Nitrate  (cytosol)
   Genes: Soil745|Soil745.peg.1731

306. MNXR106690_c
   H+ + Nitrate + Nicotinamide adenine dinucleotide phosphate - reduced → Nitrite + H2O + Nicotinamide adenine dinucleotide phosphate  (cytosol)
   Genes: Soil745|Soil745.peg.1731

307. MNXR102062_c
   5 H+ + 3 Nicotinamide adenine dinucleotide - reduced + Nitrite → Ammonium + 2 H2O + 3 Nicotinamide adenine dinucleotide  (cytosol)
   Genes: Soil745|Soil745.peg.1734 and Soil745|Soil745.peg.1735

308. MNXR102063_c
   5 H+ + Nitrite + 3 Nicotinamide adenine dinucleotide phosphate - reduced → Ammonium + 2 H2O + 3 Nicotinamide adenine dinucleotide phosphate  (cytosol)
   Genes: Soil745|Soil745.peg.1730 or Soil745|Soil745.peg.1734 or Soil745|Soil745.peg.1735

309. MNXR123289_c
   5 H+ + Nitrite + 3 NAD(P)H → Ammonium + 2 H2O + 3 NAD(P)+  (cytosol)
   Genes: Soil745|Soil745.peg.1730 or Soil745|Soil745.peg.1734 or Soil745|Soil745.peg.1735

310. MNXR114980_c
   H2O + L-Aspartate + NAD(P)+ ⇌ H+ + Ammonium + Oxaloacetate + NAD(P)H  (cytosol)
   Genes: Soil745|Soil745.peg.1924

311. MNXR115916_c
   D-Gluconate + NAD(P)+ ⇌ H+ + 5-Dehydro-D-gluconate + NAD(P)H  (cytosol)
   Genes: Soil745|Soil745.peg.1473

312. MNXR115927_c
   H2O + L-Glutamate + NAD(P)+ ⇌ H+ + Ammonium + 2-Oxoglutarate + NAD(P)H  (cytosol)
   Genes: Soil745|Soil745.peg.2030

313. MNXR116087_c
   H+ + Nitrate + NAD(P)H → Nitrite + H2O + NAD(P)+  (cytosol)
   Genes: Soil745|Soil745.peg.1731

314. MNXR139024_c
   Nitrite + H2O + 2 Ferricytochrome c ⇌ 2 H+ + Nitrate + 4 Ferrocytochrome C  (cytosol)
   Genes: Soil745|Soil745.peg.1731 or Soil745|Soil745.peg.4130 or Soil745|Soil745.peg.2330 or Soil745|Soil745.peg.1700

315. MNXR101913_c
   2 H+ + Nitrate + 4 Reduced ferredoxin → Nitrite + H2O + 4 Oxidized ferredoxin  (cytosol)
   Genes: Soil745|Soil745.peg.1731 or Soil745|Soil745.peg.4130

316. MNXR100551_c
   H2 + 4 Oxidized ferredoxin ⇌ 2 H+ + 4 Reduced ferredoxin  (cytosol)
   Genes: Soil745|Soil745.peg.2215 or Soil745|Soil745.peg.2464

317. MNXR100245_c
   2 H+ + 2-Oxoglutarate + L-Glutamine + 4 Reduced ferredoxin → 4 L-Glutamate + 4 Oxidized ferredoxin  (cytosol)
   Genes: Soil745|Soil745.peg.3969 or Soil745|Soil745.peg.3297

318. MNXR110859_c
   Coenzyme A + 3-Methyl-2-oxobutanoate + 4 Oxidized ferredoxin ⇌ H+ + CO2 + Isobutyryl-CoA + 4 Reduced ferredoxin  (cytosol)
   Genes: Soil745|Soil745.peg.2752

319. MNXR104653_c
   8 H+ + 3 Sulfite + 12 Reduced ferredoxin → 3 H2O + 12 Oxidized ferredoxin + hydrogen sulfide  (cytosol)
   Genes: Soil745|Soil745.peg.1638 or Soil745|Soil745.peg.1906

320. MNXR138828_c
   O-Succinyl-L-homoserine + hydrogen sulfide ⇌ H+ + Succinate + L-Homocysteine  (cytosol)
   Genes: Soil745|Soil745.peg.366 or Soil745|Soil745.peg.3561 or Soil745|Soil745.peg.365 or Soil745|Soil745.peg.3125 or Soil745|Soil745.peg.4721 or Soil745|Soil745.peg.2269

321. MNXR138507_c
   S-Methyl-L-methionine + L-Homocysteine → H+ + 2 L-Methionine  (cytosol)
   Genes: Soil745|Soil745.peg.1484

322. MNXR101407_c
   H2O + ATP + L-Methionine → Diphosphate + S-Adenosyl-L-methionine + Phosphate  (cytosol)
   Genes: Soil745|Soil745.peg.3982

323. MNXR95819_c
   S-Adenosyl-L-methionine + 2-Demethylmenaquinol 8 → H+ + S-Adenosyl-L-homocysteine + Menaquinol 8  (cytosol)
   Genes: Soil745|Soil745.peg.1809

324. MNXR96833_c
   S-Adenosyl-L-methionine + Cobalt precorrin 3 ⇌ S-Adenosyl-L-homocysteine + Cobalt precorrin 4  (cytosol)
   Genes: Soil745|Soil745.peg.4077

325. MNXR96832_c
   2 H+ + Cobalt precorrin 2 + S-Adenosyl-L-methionine ⇌ S-Adenosyl-L-homocysteine + Cobalt precorrin 3  (cytosol)
   Genes: Soil745|Soil745.peg.4071

326. MNXR113966_c
   4 S-Adenosyl-L-methionine + tRNA containing 6-isopentenyladenosine + Sulfur donor ⇌ S-Adenosyl-L-homocysteine + 5'-Deoxyadenosine + L-Methionine + 2-Methylthio-N6-dimethylallyladenine in tRNA  (cytosol)
   Genes: Soil745|Soil745.peg.2748

327. MNXR113968_c
   2 S-Adenosyl-L-methionine + 2-Thio-N6-dimethylallyladenine in tRNA ⇌ S-Adenosyl-L-homocysteine + 2-Methylthio-N6-dimethylallyladenine in tRNA  (cytosol)
   Genes: Soil745|Soil745.peg.2748

328. MNXR114872_c
   2 S-Adenosyl-L-methionine + Reduced acceptor + cobalt-factor III ⇌ S-Adenosyl-L-homocysteine + Cobalt precorrin 4 + 2 an oxidized unknown electron carrier  (cytosol)
   Genes: Soil745|Soil745.peg.4077

329. MNXR115944_c
   Glycolate + 2 an oxidized unknown electron carrier → Glyoxylate + a reduced unknown electron carrier  (cytosol)
   Genes: Soil745|Soil745.peg.710 or Soil745|Soil745.peg.711 or Soil745|Soil745.peg.1752 or Soil745|Soil745.peg.1753

330. MNXR118611_c
   cobalt-factor III + a reduced unknown electron carrier → Cobalt precorrin 3 + 2 an oxidized unknown electron carrier  (cytosol)
   Genes: Soil745|Soil745.peg.4077

331. MNXR115915_c
   D-Gluconate + 2 an oxidized unknown electron carrier → 2-Dehydro-D-gluconate + a reduced unknown electron carrier  (cytosol)
   Genes: Soil745|Soil745.peg.4160 or Soil745|Soil745.peg.4161

332. MNXR118610_c
   2 S-Adenosyl-L-methionine + cobalt-factor III + a reduced unknown electron carrier → S-Adenosyl-L-homocysteine + Cobalt precorrin 4 + 2 an oxidized unknown electron carrier  (cytosol)
   Genes: Soil745|Soil745.peg.4077

333. MNXR140226_c
   D-glucopyranose + 2 an oxidized unknown electron carrier ⇌ Gluconolactone + a reduced unknown electron carrier  (cytosol)
   Genes: Soil745|Soil745.peg.2542

334. MNXR107038_c
   beta D Glucose + Nicotinamide adenine dinucleotide ⇌ H+ + Nicotinamide adenine dinucleotide - reduced + Gluconolactone  (cytosol)
   Genes: Soil745|Soil745.peg.177 or Soil745|Soil745.peg.3214

335. MNXR107039_c
   beta D Glucose + Nicotinamide adenine dinucleotide phosphate ⇌ H+ + Gluconolactone + Nicotinamide adenine dinucleotide phosphate - reduced  (cytosol)
   Genes: Soil745|Soil745.peg.3214 or Soil745|Soil745.peg.177

336. MNXR140073_c
   NAD(P)+ + D-glucopyranose ⇌ H+ + Gluconolactone + NAD(P)H  (cytosol)
   Genes: Soil745|Soil745.peg.177 or Soil745|Soil745.peg.3214

337. MNXR115935_c
   H+ + Dihydroxyacetone phosphate + NAD(P)H → Glycerol 3-phosphate + NAD(P)+  (cytosol)
   Genes: Soil745|Soil745.peg.4544

338. MNXR123246_c
   Succinic semialdehyde + H2O + NAD(P)+ → 2 H+ + Succinate + NAD(P)H  (cytosol)
   Genes: Soil745|Soil745.peg.3105

339. MNXR108728_c
   H+ + (2S,4S)-4-hydroxy-2,3,4,5-tetrahydrodipicolinate + NAD(P)H → H2O + tetrahydrodipicolinate + NAD(P)+  (cytosol)
   Genes: Soil745|Soil745.peg.4577

340. MNXR122098_c
   Shikimate + NAD(P)+ → H+ + 3-Dehydroshikimate + NAD(P)H  (cytosol)
   Genes: Soil745|Soil745.peg.5255

341. MNXR116243_c
   2 Nitric oxide + 2 O2 + NAD(P)H → H+ + 2 Nitrate + NAD(P)+  (cytosol)
   Genes: Soil745|Soil745.peg.2021 or Soil745|Soil745.peg.3068

342. MNXR118956_c
   2 D-Glucose 6-phosphate + NAD(P)+ ⇌ H+ + 6-phospho-D-glucono-1,5-lactone + NAD(P)H  (cytosol)
   Genes: Soil745|Soil745.peg.3376

343. MNXR124078_c
   H+ + 2-Hydroxy-3-oxopropanoate + NAD(P)H → (R)-Glycerate + NAD(P)+  (cytosol)
   Genes: Soil745|Soil745.peg.3752

344. MNXR116187_c
   (-)-Ureidoglycolate + NAD(P)+ → H+ + N-carbamoyl-2-oxoglycine + NAD(P)H  (cytosol)
   Genes: Soil745|Soil745.peg.1553

345. MNXR117422_c
   2 a 2-oxo carboxylate + (S)-ureidoglycine ⇌ N-carbamoyl-2-oxoglycine + 2 an L-amino acid  (cytosol)
   Genes: Soil745|Soil745.peg.275

346. MNXR114220_c
   Glyoxylate + (S)-ureidoglycine ⇌ N-carbamoyl-2-oxoglycine + Glycine  (cytosol)
   Genes: Soil745|Soil745.peg.275

347. MNXR100067_c
   H+ + Glycine + Lipoylprotein S2X → CO2 + S Aminomethyldihydrolipoylprotein CH6NS2X  (cytosol)
   Genes: Soil745|Soil745.peg.3439 or (Soil745|Soil745.peg.3439 and Soil745|Soil745.peg.3440)

348. MNXR100068_c
   5,6,7,8-Tetrahydrofolate + S Aminomethyldihydrolipoylprotein CH6NS2X → Ammonium + 5,10-Methylenetetrahydrofolate + Dihydrolipolprotein H2S2X  (cytosol)
   Genes: Soil745|Soil745.peg.2272 or Soil745|Soil745.peg.3441

349. MNXR100069_c
   Nicotinamide adenine dinucleotide + Dihydrolipolprotein H2S2X → H+ + Nicotinamide adenine dinucleotide - reduced + Lipoylprotein S2X  (cytosol)
   Genes: Soil745|Soil745.peg.3439 or Soil745|Soil745.peg.3787

350. MNXR100142_c
   L-Serine + 5,6,7,8-Tetrahydrofolate ⇌ 5,10-Methylenetetrahydrofolate + H2O + Glycine  (cytosol)
   Genes: Soil745|Soil745.peg.2481

351. MNXR101702_c
   5,10-Methylenetetrahydrofolate + H2O + 3-Methyl-2-oxobutanoate → 5,6,7,8-Tetrahydrofolate + 2-Dehydropantoate  (cytosol)
   Genes: Soil745|Soil745.peg.4583

352. MNXR95639_c
   10-Formyltetrahydrofolate + 5-Amino-1-(5-Phospho-D-ribosyl)imidazole-4-carboxamide ⇌ 5-Formamido-1-(5-phospho-D-ribosyl)imidazole-4-carboxamide + 5,6,7,8-Tetrahydrofolate  (cytosol)
   Genes: Soil745|Soil745.peg.2969

353. MNXR100783_c
   5-Formamido-1-(5-phospho-D-ribosyl)imidazole-4-carboxamide → IMP + H2O  (cytosol)
   Genes: Soil745|Soil745.peg.2969

354. MNXR95495_c
   IMP + L-Aspartate + GTP → 2 H+ + GDP + N6-(1,2-Dicarboxyethyl)-AMP + Phosphate  (cytosol)
   Genes: Soil745|Soil745.peg.2632

355. MNXR95493_c
   N6-(1,2-Dicarboxyethyl)-AMP ⇌ AMP + Fumarate  (cytosol)
   Genes: Soil745|Soil745.peg.2960

356. MNXR108966_c
   (S)-2-[5-Amino-1-(5-phospho-D-ribosyl)imidazole-4-carboxamido]succinate ⇌ 5-Amino-1-(5-Phospho-D-ribosyl)imidazole-4-carboxamide + Fumarate  (cytosol)
   Genes: Soil745|Soil745.peg.2960

357. MNXR95494_c
   SAICAR ⇌ H+ + 5-Amino-1-(5-Phospho-D-ribosyl)imidazole-4-carboxamide + Fumarate  (cytosol)
   Genes: Soil745|Soil745.peg.2960

358. MNXR139287_c
   10-Formyltetrahydrofolate + 5-Amino-1-(5-Phospho-D-ribosyl)imidazole-4-carboxamide ⇌ 5-Formamido-1-(5-phospho-D-ribosyl)imidazole-4-carboxamide + Tetrahydrofolate  (cytosol)
   Genes: Soil745|Soil745.peg.2969 and Soil745|Soil745.peg.2969

359. MNXR140005_c
   5-Amino-1-(5-Phospho-D-ribosyl)imidazole-4-carboxamide + FORMYL-THF-GLU-N ⇌ 5-Formamido-1-(5-phospho-D-ribosyl)imidazole-4-carboxamide + Tetrahydrofolate  (cytosol)
   Genes: Soil745|Soil745.peg.2969

360. MNXR141852_c
   H2O + Glycine + 5 10 Methylenetetrahydrofolate ⇌ L-Serine + Tetrahydrofolate  (cytosol)
   Genes: Soil745|Soil745.peg.2481

361. MNXR101242_c
   Nicotinamide adenine dinucleotide phosphate + L-Serine ⇌ H+ + 2-Aminomalonate semialdehyde + Nicotinamide adenine dinucleotide phosphate - reduced  (cytosol)
   Genes: Soil745|Soil745.peg.1386 or Soil745|Soil745.peg.3366

362. MNXR97797_c
   Nicotinamide adenine dinucleotide phosphate + D-Serine ⇌ H+ + 2-Aminomalonate semialdehyde + Nicotinamide adenine dinucleotide phosphate - reduced  (cytosol)
   Genes: Soil745|Soil745.peg.1386

363. MNXR103269_c
   CDP-1,2-dihexadecanoylglycerol + L-Serine → H+ + CMP + Phosphatidylserine (dihexadecanoyl, n-C16:0)  (cytosol)
   Genes: Soil745|Soil745.peg.3552

364. MNXR103232_c
   H+ + Phosphatidylserine (dihexadecanoyl, n-C16:0) → CO2 + Phosphatidylethanolamine (dihexadecanoyl, n-C16:0)  (cytosol)

365. MNXR104339_c
   L-Serine → Ammonium + Pyruvate  (cytosol)
   Genes: Soil745|Soil745.peg.1521 or (Soil745|Soil745.peg.2845 and Soil745|Soil745.peg.2846)

366. MNXR97394_c
   Pyruvate + L-Aspartate 4-semialdehyde → H+ + 2 H2O + 2,3-Dihydrodipicolinate  (cytosol)
   Genes: Soil745|Soil745.peg.2776 or Soil745|Soil745.peg.4591

367. MNXR138232_c
   H+ + Nicotinamide adenine dinucleotide phosphate - reduced + 2,3-Dihydrodipicolinate → Nicotinamide adenine dinucleotide phosphate + 2,3,4,5-Tetrahydrodipicolinate  (cytosol)
   Genes: Soil745|Soil745.peg.4577

368. MNXR138858_c
   H2O + Succinyl-CoA + 2,3,4,5-Tetrahydrodipicolinate → Coenzyme A + N-Succinyl-2-L-amino-6-oxoheptanedioate  (cytosol)

369. MNXR104301_c
   N-Succinyl-LL-2,6-diaminoheptanedioate + 2-Oxoglutarate ⇌ N-Succinyl-2-L-amino-6-oxoheptanedioate + L-Glutamate  (cytosol)
   Genes: Soil745|Soil745.peg.3251

370. MNXR138234_c
   ATP + L-Glutamate + Dihydropteroate → H+ + 7,8-Dihydrofolate + ADP + Phosphate  (cytosol)
   Genes: Soil745|Soil745.peg.638

371. MNXR97401_c
   H+ + 7,8-Dihydrofolate + Nicotinamide adenine dinucleotide phosphate - reduced ⇌ Nicotinamide adenine dinucleotide phosphate + 5,6,7,8-Tetrahydrofolate  (cytosol)
   Genes: Soil745|Soil745.peg.1102 or Soil745|Soil745.peg.1295

372. MNXR99623_c
   10-Formyltetrahydrofolate + N1-(5-Phospho-D-ribosyl)glycinamide ⇌ H+ + N2-Formyl-N1-(5-phospho-D-ribosyl)glycinamide + 5,6,7,8-Tetrahydrofolate  (cytosol)
   Genes: Soil745|Soil745.peg.2968

373. MNXR138721_c
   H2O + ATP + L-Glutamine + N2-Formyl-N1-(5-phospho-D-ribosyl)glycinamide → 2 H+ + 2-(Formamido)-N1-(5-phospho-D-ribosyl)acetamidine + ADP + L-Glutamate + Phosphate  (cytosol)
   Genes: Soil745|Soil745.peg.2963 and Soil745|Soil745.peg.2964 and Soil745|Soil745.peg.2965